One subsystem of AGORA2 Escherichia coli KTE203, a genome-scale metabolic model of Escherichia coli KTE203, version 2.01: 133 reactions and 14 genes.

reaction | equation | compartment | EC | gene rule | PMID
10-methyl-trans-undec-2-enoyl-ACPNAD+ oxidoreductase (A-specific) | 10-methyl-trans-undec-2-enoyl-ACP + H+ + NADH -> 10-methyl-undecanoyl-ACP + NAD+ | cytosol | 1.3.1.9 | A15G_RS09970 | -
10-methyl-undecanoyl-ACPmalonyl-[acyl-carrier-protein] C-acyltransferase (decarboxylating) | 10-methyl-undecanoyl-ACP + H+ + Malonyl-[acyl-carrier protein] -> 12-methyl-3-oxo-tridecanoyl-ACP + acyl carrier protein + CO2 | cytosol | 2.3.1.41 | A15G_RS10825 and A15G_RS10805 | -
12-methyl-3-oxo-tridecanoyl-ACPNADP+ oxidoreductase | 12-methyl-3-oxo-tridecanoyl-ACP + H+ + NADPH <-> 12-methyl-3-hydroxy-tridecanoyl-ACP + NADP+ | cytosol | 1.1.1.100 | A15G_RS10815 or A15G_RS17020 | -
Fatty-acyl-ACP synthase (n-C14:0ACP), reversed | acyl carrier protein + CO2 + H2O + Myristoyl-ACP (n-C14:0ACP) + 2 NADP+ -> Dodecanoyl-ACP (n-C12:0ACP) + 3 H+ + Malonyl-[acyl-carrier protein] + 2 NADPH | cytosol | - | - | -
3-oxoacyl-[acyl-carrier-protein] synthase (n-C14:0) | Dodecanoyl-ACP (n-C12:0ACP) + H+ + Malonyl-[acyl-carrier protein] -> 3-Oxotetradecanoyl-[acyl-carrier protein] + acyl carrier protein + CO2 | cytosol | 2.3.1.41 | (A15G_RS10825 and A15G_RS10805) or A15G_RS05040 | -
3-oxoacyl-[acyl-carrier-protein] reductase (n-C14:0) | 3-Oxotetradecanoyl-[acyl-carrier protein] + H+ + NADPH <-> (R)-3-Hydroxytetradecanoyl-[acyl-carrier protein] + NADP+ | cytosol | 1.1.1.100 | A15G_RS10815 or A15G_RS17020 | -
3-hydroxyacyl-[acyl-carrier-protein] dehydratase (n-C14:0) | (R)-3-Hydroxytetradecanoyl-[acyl-carrier protein] -> H2O + trans-Tetradec-2-enoyl-[acyl-carrier protein] | cytosol | 4.2.1.59 | - | -
enoyl-[acyl-carrier-protein] reductase (NADH) (n-C14:0) | H+ + NADH + trans-Tetradec-2-enoyl-[acyl-carrier protein] -> Myristoyl-ACP (n-C14:0ACP) + NAD+ | cytosol | 1.3.1.9 | A15G_RS09970 | -
3-oxoacyl-[acyl-carrier-protein] synthase (n-C16:0) | H+ + Malonyl-[acyl-carrier protein] + Myristoyl-ACP (n-C14:0ACP) -> 3-Oxohexadecanoyl-[acyl-carrier protein] + acyl carrier protein + CO2 | cytosol | 2.3.1.41 | (A15G_RS10825 and A15G_RS10805) or A15G_RS05040 | -
3-oxoacyl-[acyl-carrier-protein] reductase (n-C16:0) | 3-Oxohexadecanoyl-[acyl-carrier protein] + H+ + NADPH <-> R-3-hydroxypalmitoyl-[acyl-carrier protein] + NADP+ | cytosol | 1.1.1.100 | A15G_RS10815 or A15G_RS17020 | -
3-hydroxyacyl-[acyl-carrier-protein] dehydratase (n-C16:0) | R-3-hydroxypalmitoyl-[acyl-carrier protein] -> H2O + trans-Hexadec-2-enoyl-[acyl-carrier protein] | cytosol | 4.2.1.59 | - | -
enoyl-[acyl-carrier-protein] reductase (NADH) (n-C16:0) | H+ + NADH + trans-Hexadec-2-enoyl-[acyl-carrier protein] -> NAD+ + Palmitoyl-ACP (n-C16:0ACP) | cytosol | 1.3.1.9 | A15G_RS09970 | -
3-oxoacyl-[acyl-carrier-protein] synthase (n-C18:0) | H+ + Malonyl-[acyl-carrier protein] + Palmitoyl-ACP (n-C16:0ACP) -> 3-Oxooctadecanoyl-[acyl-carrier protein] + acyl carrier protein + CO2 | cytosol | 2.3.1.41 | A15G_RS10805 and A15G_RS10825 | -
3-oxoacyl-[acyl-carrier-protein] reductase (n-C18:0) | 3-Oxooctadecanoyl-[acyl-carrier protein] + H+ + NADPH <-> (R)-3-Hydroxyoctadecanoyl-[acyl-carrier protein] + NADP+ | cytosol | 1.1.1.100 | A15G_RS17020 or A15G_RS10815 | -
3-hydroxyacyl-[acyl-carrier-protein] dehydratase (n-C18:0) | (R)-3-Hydroxyoctadecanoyl-[acyl-carrier protein] -> H2O + trans-octadec-2-enoyl-[acyl-carrier protein] | cytosol | 4.2.1.59 | - | -
enoyl-[acyl-carrier-protein] reductase (NADH) (n-C18:0) | H+ + NADH + trans-octadec-2-enoyl-[acyl-carrier protein] -> NAD+ + Octadecanoyl-ACP (n-C18:0ACP) | cytosol | 1.3.1.9 | A15G_RS09970 | -
3-oxoacyl-[acyl-carrier-protein] synthase (n-C10:0) | H+ + Malonyl-[acyl-carrier protein] + Octanoyl-ACP (n-C8:0ACP) -> 3-Oxodecanoyl-[acyl-carrier protein] + acyl carrier protein + CO2 | cytosol | 2.3.1.41 | (A15G_RS10805 and A15G_RS10825) or A15G_RS05040 | -
3-oxoacyl-[acyl-carrier-protein] reductase (n-C10:0) | 3-Oxodecanoyl-[acyl-carrier protein] + H+ + NADPH <-> (R)-3-Hydroxydecanoyl-[acyl-carrier protein] + NADP+ | cytosol | 1.1.1.100 | A15G_RS10815 or A15G_RS17020 | -
3-hydroxyacyl-[acyl-carrier-protein] dehydratase (n-C10:0) | (R)-3-Hydroxydecanoyl-[acyl-carrier protein] -> H2O + trans-Dec-2-enoyl-[acyl-carrier protein] | cytosol | 4.2.1.59 | - | -
enoyl-[acyl-carrier-protein] reductase (NADH) (n-C10:0) | H+ + NADH + trans-Dec-2-enoyl-[acyl-carrier protein] -> Decanoyl-ACP (n-C10:0ACP) + NAD+ | cytosol | 1.3.1.9 | A15G_RS09970 | -
3-oxoacyl-[acyl-carrier-protein] synthase (n-C12:0) | Decanoyl-ACP (n-C10:0ACP) + H+ + Malonyl-[acyl-carrier protein] -> 3-Oxododecanoyl-[acyl-carrier protein] + acyl carrier protein + CO2 | cytosol | 2.3.1.41 | (A15G_RS10825 and A15G_RS10805) or A15G_RS05040 | -
3-oxoacyl-[acyl-carrier-protein] reductase (n-C12:0) | 3-Oxododecanoyl-[acyl-carrier protein] + H+ + NADPH <-> (R)-3-Hydroxydodecanoyl-[acyl-carrier protein] + NADP+ | cytosol | 1.1.1.100 | A15G_RS17020 or A15G_RS10815 | -
3-hydroxyacyl-[acyl-carrier-protein] dehydratase (n-C12:0) | (R)-3-Hydroxydodecanoyl-[acyl-carrier protein] -> H2O + trans-Dodec-2-enoyl-[acyl-carrier protein] | cytosol | 4.2.1.59 | - | -
enoyl-[acyl-carrier-protein] reductase (NADH) (n-C12:0) | H+ + NADH + trans-Dodec-2-enoyl-[acyl-carrier protein] -> Dodecanoyl-ACP (n-C12:0ACP) + NAD+ | cytosol | 1.3.1.9 | A15G_RS09970 | -
10-methyl-dodecanoyl-ACPmalonyl-[acyl-carrier-protein] C-acyltransferase (decarboxylating) | 10-methyl-dodecanoyl-ACP + H+ + Malonyl-[acyl-carrier protein] -> 12-methyl-3-oxo-tetra-decanoyl-ACP + acyl carrier protein + CO2 | cytosol | 2.3.1.41 | A15G_RS10805 and A15G_RS10825 | -
12-methyl-3-oxo-tetra-decanoyl-ACPNADP+ oxidoreductase | 12-methyl-3-oxo-tetra-decanoyl-ACP + H+ + NADPH <-> 12-methyl-3-hydroxy-tetra-decanoyl-ACP + NADP+ | cytosol | 1.1.1.100 | A15G_RS10815 or A15G_RS17020 | -
12-methyl-3-hydroxy-tetra-decanoyl-ACP hydro-lyase | 12-methyl-3-hydroxy-tetra-decanoyl-ACP -> 12-methyl-trans-tetra-dec-2-enoyl-ACP + H2O | cytosol | 4.2.1.59 | - | -
12-methyl-trans-tetra-dec-2-enoyl-ACPNAD+ oxidoreductase (A-specific) | 12-methyl-trans-tetra-dec-2-enoyl-ACP + H+ + NADH -> 12-methyl-tetra-decanoyl-ACP + NAD+ | cytosol | 1.3.1.9 | A15G_RS09970 | -
12-methyl-tetra-decanoyl-ACPmalonyl-[acyl-carrier-protein] C-acyltransferase (decarboxylating) | 12-methyl-tetra-decanoyl-ACP + H+ + Malonyl-[acyl-carrier protein] -> 14-methyl-3-oxo-hexa-decanoyl-ACP + acyl carrier protein + CO2 | cytosol | 2.3.1.41 | A15G_RS10805 and A15G_RS10825 | -
14-methyl-3-oxo-hexa-decanoyl-ACPNADP+ oxidoreductase | 14-methyl-3-oxo-hexa-decanoyl-ACP + H+ + NADPH <-> 14-methyl-3-hydroxy-hexa-decanoyl-ACP + NADP+ | cytosol | 1.1.1.100 | A15G_RS10815 or A15G_RS17020 | -
14-methyl-3-hydroxy-hexa-decanoyl-ACP hydro-lyase | 14-methyl-3-hydroxy-hexa-decanoyl-ACP -> 14-methyl-trans-hexa-dec-2-enoyl-ACP + H2O | cytosol | 4.2.1.59 | - | -
14-methyl-trans-hexa-dec-2-enoyl-ACPNAD+ oxidoreductase (A-specific) | 14-methyl-trans-hexa-dec-2-enoyl-ACP + H+ + NADH -> 14-methyl-hexa-decanoyl-ACP + NAD+ | cytosol | 1.3.1.9 | A15G_RS09970 | -
11-methyl-dodecanoyl-ACPmalonyl-[acyl-carrier-protein] C-acyltransferase (decarboxylating) | 11-methyl-dodecanoyl-ACP + H+ + Malonyl-[acyl-carrier protein] -> 13-methyl-3-oxo-tetra-decanoyl-ACP + acyl carrier protein + CO2 | cytosol | 2.3.1.41 | A15G_RS10805 and A15G_RS10825 | -
13-methyl-3-oxo-tetra-decanoyl-ACPNADP+ oxidoreductase | 13-methyl-3-oxo-tetra-decanoyl-ACP + H+ + NADPH <-> 13-methyl-3-hydroxy-tetra-decanoyl-ACP + NADP+ | cytosol | 1.1.1.100 | A15G_RS10815 or A15G_RS17020 | -
13-methyl-3-hydroxy-tetra-decanoyl-ACP hydro-lyase | 13-methyl-3-hydroxy-tetra-decanoyl-ACP -> 13-methyl-trans-tetra-dec-2-enoyl-ACP + H2O | cytosol | 4.2.1.59 | - | -
13-methyl-trans-tetra-dec-2-enoyl-ACPNAD+ oxidoreductase (A-specific) | 13-methyl-trans-tetra-dec-2-enoyl-ACP + H+ + NADH -> 13-methyl-tetra-decanoyl-ACP + NAD+ | cytosol | 1.3.1.9 | A15G_RS09970 | -
13-methyl-tetra-decanoyl-ACPmalonyl-[acyl-carrier-protein] C-acyltransferase (decarboxylating) | 13-methyl-tetra-decanoyl-ACP + H+ + Malonyl-[acyl-carrier protein] -> 15-methyl-3-oxo-hexa-decanoyl-ACP + acyl carrier protein + CO2 | cytosol | 2.3.1.41 | A15G_RS10825 and A15G_RS10805 | -
15-methyl-3-oxo-hexa-decanoyl-ACPNADP+ oxidoreductase | 15-methyl-3-oxo-hexa-decanoyl-ACP + H+ + NADPH <-> 15-methyl-3-hydroxy-hexa-decanoyl-ACP + NADP+ | cytosol | 1.1.1.100 | A15G_RS17020 or A15G_RS10815 | -
15-methyl-3-hydroxy-hexa-decanoyl-ACP hydro-lyase | 15-methyl-3-hydroxy-hexa-decanoyl-ACP -> 15-methyl-trans-hexa-dec-2-enoyl-ACP + H2O | cytosol | 4.2.1.59 | - | -
15-methyl-trans-hexa-dec-2-enoyl-ACPNAD+ oxidoreductase (A-specific) | 15-methyl-trans-hexa-dec-2-enoyl-ACP + H+ + NADH -> 15-methyl-hexa-decanoyl-ACP + NAD+ | cytosol | 1.3.1.9 | A15G_RS09970 | -
12-methyl-tridecanoyl-ACPmalonyl-[acyl-carrier-protein] C-acyltransferase (decarboxylating) | 12-methyl-tridecanoyl-ACP + H+ + Malonyl-[acyl-carrier protein] -> 14-methyl-3-oxo-pentadecanoyl-ACP + acyl carrier protein + CO2 | cytosol | 2.3.1.41 | A15G_RS10825 and A15G_RS10805 | -
14-methyl-3-oxo-pentadecanoyl-ACPNADP+ oxidoreductase | 14-methyl-3-oxo-pentadecanoyl-ACP + H+ + NADPH <-> 14-methyl-3-hydroxy-pentadecanoyl-ACP + NADP+ | cytosol | 1.1.1.100 | A15G_RS17020 or A15G_RS10815 | -
2-methylpropionyl-ACPmalonyl-[acyl-carrier-protein] C-acyltransferase (decarboxylating) | 2-methylpropionyl-ACP,isobutyryl-ACP + H+ + Malonyl-[acyl-carrier protein] -> 4-methyl-3-oxo-pentanoyl-ACP + acyl carrier protein + CO2 | cytosol | 2.3.1.41 | A15G_RS10805 and A15G_RS10825 | -
4-methyl-3-oxo-pentanoyl-ACPNADP+ oxidoreductase | 4-methyl-3-oxo-pentanoyl-ACP + H+ + NADPH <-> 4-methyl-3-hydroxy-pentanoyl-ACP + NADP+ | cytosol | 1.1.1.100 | A15G_RS10815 or A15G_RS17020 | -
3-methylbutanoyl-ACPmalonyl-[acyl-carrier-protein] C-acyltransferase (decarboxylating) | 3-methylbutanoyl-ACP,isovaleryl-ACP + H+ + Malonyl-[acyl-carrier protein] -> 5-methyl-3-oxo-hexanoyl-ACP + acyl carrier protein + CO2 | cytosol | 2.3.1.41 | A15G_RS10825 and A15G_RS10805 | -
5-methyl-3-oxo-hexanoyl-ACPNADP+ oxidoreductase | 5-methyl-3-oxo-hexanoyl-ACP + H+ + NADPH <-> 5-methyl-3-hydroxy-hexanoyl-ACP + NADP+ | cytosol | 1.1.1.100 | A15G_RS10815 or A15G_RS17020 | -
5-methyl-3-hydroxy-hexanoyl-ACP hydro-lyase | 5-methyl-3-hydroxy-hexanoyl-ACP -> 5-methyl-trans-hex-2-enoyl-ACP + H2O | cytosol | 4.2.1.59 | - | -
5-methyl-trans-hex-2-enoyl-ACPNAD+ oxidoreductase (A-specific) | 5-methyl-trans-hex-2-enoyl-ACP + H+ + NADH -> 5-methyl-hexanoyl-ACP + NAD+ | cytosol | 1.3.1.9 | A15G_RS09970 | -
5-methyl-hexanoyl-ACPmalonyl-[acyl-carrier-protein] C-acyltransferase (decarboxylating) | 5-methyl-hexanoyl-ACP + H+ + Malonyl-[acyl-carrier protein] -> 7-methyl-3-oxo-octanoyl-ACP + acyl carrier protein + CO2 | cytosol | 2.3.1.41 | A15G_RS10805 and A15G_RS10825 | -
7-methyl-3-oxo-octanoyl-ACPNADP+ oxidoreductase | 7-methyl-3-oxo-octanoyl-ACP + H+ + NADPH <-> 7-methyl-3-hydroxy-octanoyl-ACP + NADP+ | cytosol | 1.1.1.100 | A15G_RS17020 or A15G_RS10815 | -
7-methyl-3-hydroxy-octanoyl-ACP hydro-lyase | 7-methyl-3-hydroxy-octanoyl-ACP -> 7-methyl-trans-oct-2-enoyl-ACP + H2O | cytosol | 4.2.1.59 | - | -
7-methyl-trans-oct-2-enoyl-ACPNAD+ oxidoreductase (A-specific) | 7-methyl-trans-oct-2-enoyl-ACP + H+ + NADH -> 7-methyl-octanoyl-ACP + NAD+ | cytosol | 1.3.1.9 | A15G_RS09970 | -
7-methyl-octanoyl-ACPmalonyl-[acyl-carrier-protein] C-acyltransferase (decarboxylating) | 7-methyl-octanoyl-ACP + H+ + Malonyl-[acyl-carrier protein] -> 9-methyl-3-oxo-decanoyl-ACP + acyl carrier protein + CO2 | cytosol | 2.3.1.41 | A15G_RS10805 and A15G_RS10825 | -
9-methyl-3-oxo-decanoyl-ACPNADP+ oxidoreductase | 9-methyl-3-oxo-decanoyl-ACP + H+ + NADPH <-> 9-methyl-3-hydroxy-decanoyl-ACP + NADP+ | cytosol | 1.1.1.100 | A15G_RS17020 or A15G_RS10815 | -
9-methyl-3-hydroxy-decanoyl-ACP hydro-lyase | 9-methyl-3-hydroxy-decanoyl-ACP -> 9-methyl-trans-dec-2-enoyl-ACP + H2O | cytosol | 4.2.1.59 | - | -
9-methyl-trans-dec-2-enoyl-ACPNAD+ oxidoreductase (A-specific) | 9-methyl-trans-dec-2-enoyl-ACP + H+ + NADH -> 9-methyl-decanoyl-ACP + NAD+ | cytosol | 1.3.1.9 | A15G_RS09970 | -
9-methyl-decanoyl-ACPmalonyl-[acyl-carrier-protein] C-acyltransferase (decarboxylating) | 9-methyl-decanoyl-ACP + H+ + Malonyl-[acyl-carrier protein] -> 11-methyl-3-oxo-dodecanoyl-ACP + acyl carrier protein + CO2 | cytosol | 2.3.1.41 | A15G_RS10805 and A15G_RS10825 | -
11-methyl-3-oxo-dodecanoyl-ACPNADP+ oxidoreductase | 11-methyl-3-oxo-dodecanoyl-ACP + H+ + NADPH <-> 11-methyl-3-hydroxy-dodecanoyl-ACP + NADP+ | cytosol | 1.1.1.100 | A15G_RS17020 or A15G_RS10815 | -
11-methyl-3-hydroxy-dodecanoyl-ACP hydro-lyase | 11-methyl-3-hydroxy-dodecanoyl-ACP -> 11-methyl-trans-dodec-2-enoyl-ACP + H2O | cytosol | 4.2.1.59 | - | -
11-methyl-trans-dodec-2-enoyl-ACPNAD+ oxidoreductase (A-specific) | 11-methyl-trans-dodec-2-enoyl-ACP + H+ + NADH -> 11-methyl-dodecanoyl-ACP + NAD+ | cytosol | 1.3.1.9 | A15G_RS09970 | -
4-methyl-3-oxo-hexanoyl-ACPmalonyl-[acyl-carrier-protein] C-acyltransferase (decarboxylating) | 2-methylbutanoyl-ACP,2-methylbutyryl-ACP + H+ + Malonyl-[acyl-carrier protein] -> 4-methyl-3-oxo-hexanoyl-ACP + acyl carrier protein + CO2 | cytosol | 2.3.1.41 | A15G_RS10825 and A15G_RS10805 | -
4-methyl-3-oxo-hexanoyl-ACPNADP+ oxidoreductase | 4-methyl-3-oxo-hexanoyl-ACP + H+ + NADPH <-> 4-methyl-3-hydroxy-hexanoyl-ACP + NADP+ | cytosol | 1.1.1.100 | A15G_RS17020 or A15G_RS10815 | -
4-methyl-3-hydroxy-hexanoyl-ACP hydro-lyase | 4-methyl-3-hydroxy-hexanoyl-ACP -> 4-methyl-trans-hex-2-enoyl-ACP + H2O | cytosol | 4.2.1.59 | - | -
4-methyl-trans-hex-2-enoyl-ACPNAD+ oxidoreductase (A-specific) | 4-methyl-trans-hex-2-enoyl-ACP + H+ + NADH -> 4-methyl-hexanoyl-ACP + NAD+ | cytosol | 1.3.1.9 | A15G_RS09970 | -
4-methyl-hexanoyl-ACPmalonyl-[acyl-carrier-protein] C-acyltransferase (decarboxylating) | 4-methyl-hexanoyl-ACP + H+ + Malonyl-[acyl-carrier protein] -> 6-methyl-3-oxo-octanoyl-ACP + acyl carrier protein + CO2 | cytosol | 2.3.1.41 | A15G_RS10825 and A15G_RS10805 | -
6-methyl-3-oxo-octanoyl-ACPNADP+ oxidoreductase | 6-methyl-3-oxo-octanoyl-ACP + H+ + NADPH <-> 6-methyl-3-hydroxy-octanoyl-ACP + NADP+ | cytosol | 1.1.1.100 | A15G_RS17020 or A15G_RS10815 | -
6-methyl-3-hydroxy-octanoyl-ACP hydro-lyase | 6-methyl-3-hydroxy-octanoyl-ACP -> 6-methyl-trans-oct-2-enoyl-ACP + H2O | cytosol | 4.2.1.59 | - | -
6-methyl-trans-oct-2-enoyl-ACPNAD+ oxidoreductase (A-specific) | 6-methyl-trans-oct-2-enoyl-ACP + H+ + NADH -> 6-methyl-octanoyl-ACP + NAD+ | cytosol | 1.3.1.9 | A15G_RS09970 | -
6-methyl-octanoyl-ACPmalonyl-[acyl-carrier-protein] C-acyltransferase (decarboxylating) | 6-methyl-octanoyl-ACP + H+ + Malonyl-[acyl-carrier protein] -> 8-methyl-3-oxo-decanoyl-ACP + acyl carrier protein + CO2 | cytosol | 2.3.1.41 | A15G_RS10805 and A15G_RS10825 | -
8-methyl-3-oxo-decanoyl-ACPNADP+ oxidoreductase | 8-methyl-3-oxo-decanoyl-ACP + H+ + NADPH <-> 8-methyl-3-hydroxy-decanoyl-ACP + NADP+ | cytosol | 1.1.1.100 | A15G_RS17020 or A15G_RS10815 | -
8-methyl-3-hydroxy-decanoyl-ACP hydro-lyase | 8-methyl-3-hydroxy-decanoyl-ACP -> 8-methyl-trans-dec-2-enoyl-ACP + H2O | cytosol | 4.2.1.59 | - | -
8-methyl-trans-dec-2-enoyl-ACPNAD+ oxidoreductase (A-specific) | 8-methyl-trans-dec-2-enoyl-ACP + H+ + NADH -> 8-methyl-decanoyl-ACP + NAD+ | cytosol | 1.3.1.9 | A15G_RS09970 | -
8-methyl-decanoyl-ACPmalonyl-[acyl-carrier-protein] C-acyltransferase (decarboxylating) | 8-methyl-decanoyl-ACP + H+ + Malonyl-[acyl-carrier protein] -> 10-methyl-3-oxo-dodecanoyl-ACP + acyl carrier protein + CO2 | cytosol | 2.3.1.41 | A15G_RS10805 and A15G_RS10825 | -
10-methyl-3-oxo-dodecanoyl-ACPNADP+ oxidoreductase | 10-methyl-3-oxo-dodecanoyl-ACP + H+ + NADPH <-> 10-methyl-3-hydroxy-dodecanoyl-ACP + NADP+ | cytosol | 1.1.1.100 | A15G_RS17020 or A15G_RS10815 | -
10-methyl-3-hydroxy-dodecanoyl-ACP hydro-lyase | 10-methyl-3-hydroxy-dodecanoyl-ACP -> 10-methyl-trans-dodec-2-enoyl-ACP + H2O | cytosol | 4.2.1.59 | - | -
10-methyl-trans-dodec-2-enoyl-ACPNAD+ oxidoreductase (A-specific) | 10-methyl-trans-dodec-2-enoyl-ACP + H+ + NADH -> 10-methyl-dodecanoyl-ACP + NAD+ | cytosol | 1.3.1.9 | A15G_RS09970 | -
4-methyl-pentanoyl-ACPmalonyl-[acyl-carrier-protein] C-acyltransferase (decarboxylating) | 4-methyl-pentanoyl-ACP + H+ + Malonyl-[acyl-carrier protein] -> 6-methyl-3-oxo-heptanoyl-ACP + acyl carrier protein + CO2 | cytosol | 2.3.1.41 | A15G_RS10805 and A15G_RS10825 | -
6-methyl-3-oxo-heptanoyl-ACPNADP+ oxidoreductase | 6-methyl-3-oxo-heptanoyl-ACP + H+ + NADPH <-> 6-methyl-3-hydroxy-heptanoyl-ACP + NADP+ | cytosol | 1.1.1.100 | A15G_RS17020 or A15G_RS10815 | -
3-oxoacyl-[acyl-carrier-protein] synthase (n-C6:0) | Butyryl-ACP (n-C4:0ACP) + H+ + Malonyl-[acyl-carrier protein] -> 3-Oxohexanoyl-[acyl-carrier protein] + acyl carrier protein + CO2 | cytosol | 2.3.1.41 | (A15G_RS10825 and A15G_RS10805) or A15G_RS05040 | -
3-oxoacyl-[acyl-carrier-protein] reductase (n-C6:0) | 3-Oxohexanoyl-[acyl-carrier protein] + H+ + NADPH <-> (R)-3-Hydroxyhexanoyl-[acyl-carrier protein] + NADP+ | cytosol | 1.1.1.100 | A15G_RS10815 or A15G_RS17020 | -
3-hydroxyacyl-[acyl-carrier-protein] dehydratase (n-C6:0) | (R)-3-Hydroxyhexanoyl-[acyl-carrier protein] -> H2O + trans-Hex-2-enoyl-[acyl-carrier protein] | cytosol | 4.2.1.59 | - | -
enoyl-[acyl-carrier-protein] reductase (NADH) (n-C6:0) | H+ + NADH + trans-Hex-2-enoyl-[acyl-carrier protein] -> Hexanoyl-ACP (n-C6:0ACP) + NAD+ | cytosol | 1.3.1.9 | A15G_RS09970 | -
3-oxoacyl-[acyl-carrier-protein] synthase (n-C8:0) | H+ + Hexanoyl-ACP (n-C6:0ACP) + Malonyl-[acyl-carrier protein] -> 3-Oxooctanoyl-[acyl-carrier protein] + acyl carrier protein + CO2 | cytosol | 2.3.1.41 | (A15G_RS10825 and A15G_RS10805) or A15G_RS05040 | -
3-oxoacyl-[acyl-carrier-protein] reductase (n-C8:0) | 3-Oxooctanoyl-[acyl-carrier protein] + H+ + NADPH <-> (R)-3-Hydroxyoctanoyl-[acyl-carrier protein] + NADP+ | cytosol | 1.1.1.100 | A15G_RS17020 or A15G_RS10815 | -
3-hydroxyacyl-[acyl-carrier-protein] dehydratase (n-C8:0) | (R)-3-Hydroxyoctanoyl-[acyl-carrier protein] -> H2O + trans-Oct-2-enoyl-[acyl-carrier protein] | cytosol | 4.2.1.59 | - | -
enoyl-[acyl-carrier-protein] reductase (NADH) (n-C8:0) | H+ + NADH + trans-Oct-2-enoyl-[acyl-carrier protein] -> NAD+ + Octanoyl-ACP (n-C8:0ACP) | cytosol | 1.3.1.9 | A15G_RS09970 | -
6-methyl-heptanoyl-ACPmalonyl-[acyl-carrier-protein] C-acyltransferase (decarboxylating) | 6-methyl-heptanoyl-ACP + H+ + Malonyl-[acyl-carrier protein] -> 8-methyl-3-oxo-nonanoyl-ACP + acyl carrier protein + CO2 | cytosol | 2.3.1.41 | A15G_RS10825 and A15G_RS10805 | -
8-methyl-3-oxo-nonanoyl-ACPNADP+ oxidoreductase | 8-methyl-3-oxo-nonanoyl-ACP + H+ + NADPH <-> 8-methyl-3-hydroxy-nonanoyl-ACP + NADP+ | cytosol | 1.1.1.100 | A15G_RS10815 or A15G_RS17020 | -
8-methyl-nonanoyl-ACPmalonyl-[acyl-carrier-protein] C-acyltransferase (decarboxylating) | 8-methyl-nonanoyl-ACP + H+ + Malonyl-[acyl-carrier protein] -> 10-methyl-3-oxo-undecanoyl-ACP + acyl carrier protein + CO2 | cytosol | 2.3.1.41 | A15G_RS10805 and A15G_RS10825 | -
10-methyl-3-oxo-undecanoyl-ACPNADP+ oxidoreductase | 10-methyl-3-oxo-undecanoyl-ACP + H+ + NADPH <-> 10-methyl-3-hydroxy-undecanoyl-ACP + NADP+ | cytosol | 1.1.1.100 | A15G_RS17020 or A15G_RS10815 | -
beta-ketoacyl-ACP synthase | Acetyl-ACP + H+ + Malonyl-[acyl-carrier protein] -> acyl carrier protein + Acetoacetyl-ACP + CO2 | cytosol | 2.3.1.41 | (A15G_RS10805 and A15G_RS10825) or A15G_RS05040 | -
3-oxoacyl-[acyl-carrier-protein] reductase (n-C4:0) | Acetoacetyl-ACP + H+ + NADPH <-> (3R)-3-Hydroxyacyl-[acyl-carrier protein] + NADP+ | cytosol | 1.1.1.100 | A15G_RS17020 or A15G_RS10815 | -
3-hydroxyacyl-[acyl-carrier-protein] dehydratase (n-C4:0) | (3R)-3-Hydroxyacyl-[acyl-carrier protein] -> But-2-enoyl-[acyl-carrier protein] + H2O | cytosol | 4.2.1.59 | - | -
enoyl-[acyl-carrier-protein] reductase (NADH) (n-C4:0) | But-2-enoyl-[acyl-carrier protein] + H+ + NADH -> Butyryl-ACP (n-C4:0ACP) + NAD+ | cytosol | 1.3.1.9 | A15G_RS09970 | -
12-methyl-trans-tridec-2-enoyl-ACPNAD+ oxidoreductase (A-specific) | 12-methyl-trans-tridec-2-enoyl-ACP + H+ + NADH -> 12-methyl-tridecanoyl-ACP + NAD+ | cytosol | 1.3.1.9 | A15G_RS09970 | -
14-methyl-trans-pentadec-2-enoyl-ACPNAD+ oxidoreductase (A-specific) | 14-methyl-trans-pentadec-2-enoyl-ACP + H+ + NADH -> 14-methyl-pentadecanoyl-ACP + NAD+ | cytosol | 1.3.1.9 | A15G_RS09970 | -
4-methyl-trans-pent-2-enoyl-ACPNAD+ oxidoreductase (A-specific) | 4-methyl-trans-pent-2-enoyl-ACP + H+ + NADH -> 4-methyl-pentanoyl-ACP + NAD+ | cytosol | 1.3.1.9 | A15G_RS09970 | -
6-methyl-trans-hept-2-enoyl-ACPNAD+ oxidoreductase (A-specific) | 6-methyl-trans-hept-2-enoyl-ACP + H+ + NADH -> 6-methyl-heptanoyl-ACP + NAD+ | cytosol | 1.3.1.9 | A15G_RS09970 | -
8-methyl-trans-non-2-enoyl-ACPNAD+ oxidoreductase (A-specific) | 8-methyl-trans-non-2-enoyl-ACP + H+ + NADH -> 8-methyl-nonanoyl-ACP + NAD+ | cytosol | 1.3.1.9 | A15G_RS09970 | -
3-hydroxyacyl-CoA dehydratase (3-hydroxyisobutyryl-CoA) | 2-Methylprop-2-enoyl-CoA + H2O -> (S)-3-Hydroxyisobutyryl-CoA | cytosol | 4.2.1.17 | A15G_RS04955 or A15G_RS18890 | -
3-hydroxyacyl-CoA ((R)-3-hydroxybutanoyl-CoA) | (R)-3-hydroxybutanoyl-CoA(4-) <-> crotonoyl-CoA(4-) + H2O | cytosol | 4.2.1.55 | A15G_RS17030 | -
3-hydroxyacyl-CoA dehydratase (3-hydroxybutanoyl-CoA) | (S)-3-hydroxybutanoyl-CoA(4-) <-> crotonoyl-CoA(4-) + H2O | cytosol | 4.2.1.17 | A15G_RS04955 or A15G_RS18890 | -
2-Methylprop-2-enoyl-CoA (2-Methylbut-2-enoyl-CoA) | 2-methylcrotonoyl-CoA(4-) + H2O <-> (2S,3S)-3-hydroxy-2-methylbutanoyl-CoA(4-) | cytosol | 4.2.1.17 | A15G_RS18890 or A15G_RS04955 | -
3-hydroxyacyl-CoA dehydrogenase (2-Methylacetoacetyl-CoA) | (2S,3S)-3-hydroxy-2-methylbutanoyl-CoA(4-) + NAD+ <-> 2-methylacetoacetyl-CoA(4-) + H+ + NADH | cytosol | 1.1.1.35 | (unknown gene and (A15G_RS04955 or A15G_RS18890)) or (A15G_RS18890 or A15G_RS04955) | -
Fatty-Acid- Coenzyme A Ligase (Tetradecanoate) | ATP + CoA + tetradecanoate (n-C14:0) -> AMP + Diphosphate + Tetradecanoyl-CoA (n-C14:0CoA) | cytosol | 6.2.1.3 | WP_001295492.1 or A15G_RS07470 | -
C160 Fatty Acid Activation | ATP + CoA + Hexadecanoate (n-C16:0) -> AMP + Palmitoyl-CoA (n-C16:0CoA) + Diphosphate | cytosol | 6.2.1.3 | A15G_RS07470 or WP_001295492.1 | -
Fatty-Acid- Coenzyme A Ligase (Hexadecenoate) | ATP + CoA + Hexadecenoate (n-C16:1) <-> AMP + Hexadecenoyl-CoA (n-C16:1CoA) + Diphosphate | cytosol | - | WP_001295492.1 or A15G_RS07470 | -
C180 Fatty Acid Activation | ATP + CoA + octadecanoate (n-C18:0) -> AMP + Diphosphate + Stearoyl-CoA (n-C18:0CoA) | cytosol | 6.2.1.3 | WP_001295492.1 or A15G_RS07470 | -
C181 Fatty Acid Activation | ATP + CoA + octadecenoate (n-C18:1) -> AMP + Octadecenoyl-CoA (n-C18:1CoA) + Diphosphate | cytosol | 6.2.1.3 | A15G_RS07470 or WP_001295492.1 | -
fatty-acid--CoA ligase (ANTEISO15) | ATP + CoA + Fatty acid (Anteiso-C15:0) <-> fa4coa,Anteiso-C15:0 CoA Anteisopentadecanoyl-CoA + AMP + Diphosphate | cytosol | 6.2.1.3 | WP_001295492.1 or A15G_RS07470 | -
fatty-acid--CoA ligase (ANTEISO17) | ATP + CoA + Fatty acid (Anteiso-C17:0) <-> fa12coa,Anteiso-C17:0 CoA Anteisoheptadecanoyl-CoA + AMP + Diphosphate | cytosol | 6.2.1.3 | A15G_RS07470 or WP_001295492.1 | -
fatty-acid--CoA ligase (ISO14) | ATP + CoA + Fatty acid (Iso-C14:0) <-> AMP + fa1coa,Iso-C14:0 CoA Isotetradecanoyl-CoA + Diphosphate | cytosol | 6.2.1.3 | WP_001295492.1 or A15G_RS07470 | -
fatty-acid--CoA ligase (ISO15) | ATP + CoA + Fatty acid (Iso-C15:0) <-> AMP + fa3coa,Iso-C15:0 CoA Isopentadecanoyl-CoA + Diphosphate | cytosol | 6.2.1.3 | WP_001295492.1 or A15G_RS07470 | -
fatty-acid--CoA ligase (ISO16) | ATP + CoA + Fatty acid (iso-C16:0) <-> AMP + fa6coa,Iso-C16:0 CoA Isohexadecanoyl-CoA + Diphosphate | cytosol | 6.2.1.3 | A15G_RS07470 or WP_001295492.1 | -
fatty-acid--CoA ligase (ISO17) | ATP + CoA + Fatty acid (Iso-C17:0) <-> AMP + fa11coa, Iso-C17:0 CoA Isoheptadecanoyl-CoA + Diphosphate | cytosol | 6.2.1.3 | A15G_RS07470 or WP_001295492.1 | -
3-hydroxyacyl-CoA dehydrogenase (acetoacetyl-CoA) | Acetoacetyl-CoA + H+ + NADH <-> (S)-3-hydroxybutanoyl-CoA(4-) + NAD+ | cytosol | 1.1.1.35 | (unknown gene and (A15G_RS04955 or A15G_RS18890)) or (A15G_RS18890 or A15G_RS04955) | -
3-hydroxyacyl-CoA dehydrogenase (3-oxohexanoyl-CoA) | 3-Oxohexanoyl-CoA + H+ + NADH <-> (S)-3-Hydroxyhexanoyl-CoA + NAD+ | cytosol | 1.1.1.35 | (unknown gene and (A15G_RS18890 or A15G_RS04955)) or (A15G_RS18890 or A15G_RS04955) | -
3-hydroxyacyl-CoA dehydrogenase (3-oxooctanoyl-CoA) | 3-Oxooctanoyl-CoA + H+ + NADH <-> (S)-3-Hydroxyoctanoyl-CoA + NAD+ | cytosol | 1.1.1.35 | (unknown gene and (A15G_RS04955 or A15G_RS18890)) or (A15G_RS18890 or A15G_RS04955) | -
3-hydroxyacyl-CoA dehydratase (3-hydroxyoctanoyl-CoA) | (S)-3-Hydroxyoctanoyl-CoA <-> H2O + trans-Oct-2-enoyl-CoA | cytosol | 4.2.1.17 | A15G_RS04955 or A15G_RS18890 | -
3-hydroxyacyl-CoA dehydrogenase (3-oxodecanoyl-CoA) | 3-Oxodecanoyl-CoA + H+ + NADH <-> (S)-3-Hydroxydecanoyl-CoA + NAD+ | cytosol | 1.1.1.35 | (unknown gene and (A15G_RS04955 or A15G_RS18890)) or (A15G_RS18890 or A15G_RS04955) | -
3-hydroxyacyl-CoA dehydratase (3-hydroxydecanoyl-CoA) | (S)-3-Hydroxydecanoyl-CoA <-> trans-Dec-2-enoyl-CoA + H2O | cytosol | 4.2.1.17 | A15G_RS04955 or A15G_RS18890 | -
3-hydroxyacyl-CoA dehydrogenase (3-oxododecanoyl-CoA) | 3-Oxododecanoyl-CoA + H+ + NADH <-> (S)-3-Hydroxydodecanoyl-CoA + NAD+ | cytosol | 1.1.1.35 | ((A15G_RS18890 or A15G_RS04955) and unknown gene) or (A15G_RS04955 or A15G_RS18890) | -
3-hydroxyacyl-CoA dehydratase (3-hydroxydodecanoyl-CoA) | (S)-3-Hydroxydodecanoyl-CoA <-> trans-Dodec-2-enoyl-CoA + H2O | cytosol | 4.2.1.17 | A15G_RS04955 or A15G_RS18890 | -
3-hydroxyacyl-CoA dehydrogenase (3-oxotetradecanoyl-CoA) | 3-Oxotetradecanoyl-CoA + H+ + NADH <-> (S)-3-Hydroxytetradecanoyl-CoA + NAD+ | cytosol | 1.1.1.35 | ((A15G_RS04955 or A15G_RS18890) and unknown gene) or (A15G_RS04955 or A15G_RS18890) | -
3-hydroxyacyl-CoA dehydratase (3-hydroxytetradecanoyl-CoA) | (S)-3-Hydroxytetradecanoyl-CoA <-> H2O + trans-Tetradec-2-enoyl-CoA | cytosol | 4.2.1.17 | A15G_RS18890 or A15G_RS04955 | -
3-hydroxyacyl-CoA dehydrogenase (3-oxohexadecanoyl-CoA) | 3-oxopalmitoyl-CoA(4-) + H+ + NADH <-> (S)-3-Hydroxyhexadecanoyl-CoA + NAD+ | cytosol | 1.1.1.35 | ((A15G_RS18890 or A15G_RS04955) and unknown gene) or (A15G_RS04955 or A15G_RS18890) | -
3-hydroxyacyl-CoA dehydratase (3-hydroxyhexadecanoyl-CoA) | (S)-3-Hydroxyhexadecanoyl-CoA <-> H2O + trans-Hexadec-2-enoyl-CoA | cytosol | 4.2.1.17 | A15G_RS04955 or A15G_RS18890 | -
3-hydroxyadipyl-CoA dehydrogenase (NADH) | (3S)-3-Hydroxyadipyl-CoA + NAD+ -> H+ + NADH + 3-Oxoadipyl-CoA | cytosol | 1.1.1.35 | ((A15G_RS18890 or A15G_RS04955) and unknown gene) or (A15G_RS18890 or A15G_RS04955) | -
Palmitoyl Coenzyme A Hydrolase | docosanoylcoa + H2O <-> CoA + Behenic acid + H+ | cytosol | - | A15G_RS14550 or WP_001615924.1 or A15G_RS05820 | -
Palmitoyl Coenzyme A Hydrolase | H2O + tetracosanoyl-CoA (n-C24:0CoA) <-> CoA + H+ + lignocerate | cytosol | 3.1.2.2 | A15G_RS05820 or A15G_RS14550 or WP_001615924.1 | -
RE3237 | H2O + nervonyl coenzyme A <-> CoA + H+ + nervonate | cytosol | - | A15G_RS14550 or WP_001615924.1 or A15G_RS05820 | -
RE3238 | 11-cis-eicosenoyl-CoA + H2O <-> Eicosenoic acid + CoA + H+ | cytosol | - | A15G_RS05820 or WP_001615924.1 or A15G_RS14550 | -
RE3239 | cis-13-docosenoyl-CoA + H2O <-> CoA + docosenoic acid (C22:1) + H+ | cytosol | - | A15G_RS05820 or A15G_RS14550 or WP_001615924.1 | -

Subsystem: Fatty acid synthesis